Xylene degradation in Staphylococcus aureus M1
Subsystem of Path2Models BMID000000142327, a genome-scale metabolic model of Staphylococcus aureus M1. It holds 2 reactions and 2 genes.
The model assigns no subsystems; reactions are grouped by the KEGG pathway of their KEGG reaction, so a group may be only a fragment of its pathway. Arrows are two-way because the pipeline did not curate directions.

reaction | equation | compartment | EC | gene rule | PMID
acetaldehyde:NAD+ oxidoreductase (CoA-acetylating) | H(+) + NADH(2-) + acetyl-CoA(4-) <-> CoA + acetaldehyde + NAD(+) | intracellular | 1.2.1.10 | BN843_1530 | -
2-Hydroxy-5-methyl-cis,cis-muconate 2-Oxo-5-methyl-cis-muconate isomerase | 2-Hydroxy-5-methyl-cis,cis-muconate <-> 5-methyl-2-oxo-3-hexene-1,6-dioate | intracellular | 5.3.2.- | BN843_12770 | -

Genes: BN843_1530, BN843_12770